Organism: Bos taurus
Category: Metabolic

## Summary
A triglyceride (TG, triacylglycerol, TAG, or triacylglyceride) is an ester derived from glycerol and three fatty acids. Triglycerides are the main constituents of body fat in humans and other animals, as well as vegetable fat. They are also present in the blood to enable the bidirectional transference of adipose fat and blood glucose from the liver, and are a major component of human skin oils (Wikipedia). De novo biosynthesis of triglycerides is also known as the phosphatidic acid pathway, and it is mainly associated with the liver and adipose tissue. All membrane-localized enzymes are coloured dark green in the image. First, dihydroxyacetone phosphate (or glycerone phosphate) from glycolysis is used by the cytosolic enzyme glycerol-3-phosphate dehydrogenase [NAD(+)] to synthesize sn-glycerol 3-phosphate. Second, the mitochondrial outer membrane enzyme glycerol-3-phosphate acyltransferase esterifies an acyl-group to the sn-1 position of sn-glycerol 3-phosphate to form 1-acyl-sn-glycerol 3-phosphate (lysophosphatidic acid or LPA). The next three steps are localized to the endoplasmic reticulum membrane. The enzyme 1-acyl-sn-glycerol-3-phosphate acyltransferase converts LPA into phosphatidic acid (1,2-diacyl-sn-glycerol 3-phosphate) by esterifying an acyl-group to the sn-2 position of the glycerol backbone. Next, magnesium-dependent phosphatidate phosphatase catalyzes the conversion of phosphatidic acid into diacylglycerol. Last, the enzyme diacylglycerol O-acyltransferase synthesizes triacylglycerol from diacylglycerol and a fatty acyl-CoA.

## Reactions
1. NADH + Dihydroxyacetone phosphate + Hydrogen Ion => NAD + Glycerol 3-phosphate; catalysed by Glycerol-3-phosphate dehydrogenase [NAD(+)], cytoplasmic (GPD1)
2. Isoheneicosanoyl-CoA + Glycerol 3-phosphate => Coenzyme A + LPA(i-21:0/0:0); catalysed by Dihydroxyacetone phosphate acyltransferase (GNPAT)
3. Transport: LPA(i-21:0/0:0) [Mitochondrial Outer Membrane] => LPA(i-21:0/0:0) [Endoplasmic Reticulum Membrane]
4. Heptadecanoyl-CoA + LPA(i-21:0/0:0) => Coenzyme A + PA(i-21:0/17:0); catalysed by 1-acyl-sn-glycerol-3-phosphate acyltransferase alpha (AGPAT1)
5. Water + PA(i-21:0/17:0) => DG(i-21:0/17:0/0:0) + Phosphate; catalysed by Lipin 1 (LPIN1)
6. DG(i-21:0/17:0/0:0) + Stearoyl-CoA => Coenzyme A + TG(i-21:0/17:0/18:0); catalysed by Diacylglycerol O-acyltransferase 1 (DGAT1)

## Linked pathways
Glycolysis via Dihydroxyacetone phosphate

## Proteins
Glycerol-3-phosphate dehydrogenase [NAD(+)], cytoplasmic (GPD1, Q5EA88); Dihydroxyacetone phosphate acyltransferase (GNPAT, A4IF87); Lipin 1 (LPIN1, E1BPE8); Diacylglycerol O-acyltransferase 1 (DGAT1, Q8MK44); 1-acyl-sn-glycerol-3-phosphate acyltransferase alpha (AGPAT1, Q95JH2)

## Metabolites
Coenzyme A; DG(i-21:0/17:0/0:0); Dihydroxyacetone phosphate; Glycerol 3-phosphate; Heptadecanoyl-CoA; Hydrogen Ion; Isoheneicosanoyl-CoA; LPA(i-21:0/0:0); NAD; NADH; PA(i-21:0/17:0); Phosphate; Stearoyl-CoA; TG(i-21:0/17:0/18:0); Water

Pathway: De Novo Triacylglycerol Biosynthesis TG(i-21:0/17:0/18:0) (SMP0111362, PW112405)